One subsystem of EMBL GEMs Staphylococcus pseudintermedius HKU10 03, a genome-scale metabolic model of Staphylococcus pseudintermedius HKU10 03: 3 reactions and 3 genes.
The model file names no subsystems; reactions are grouped by the subsystem or pathway that their identifiers have in BiGG, VMH, KEGG or MetaCyc, so a group may be only a fragment of its pathway.

reaction | equation | compartment | EC | gene rule | PMID
Glycerate kinase | ATP + (R)-Glycerate -> 3-Phospho-D-glycerate + ADP + H+ | cytosol | 2.7.1.31 | WP_014613006.1 or P3U61_RS09625 | -
Glycolate dehydrogenase (NAD) | Glyoxylate + H+ + Nicotinamide adenine dinucleotide - reduced -> Glycolate + Nicotinamide adenine dinucleotide | cytosol | 1.1.1.79 | WP_014614430.1 | -
Glycolate dehydrogenase (NADP) | Glyoxylate + H+ + Nicotinamide adenine dinucleotide phosphate - reduced -> Glycolate + Nicotinamide adenine dinucleotide phosphate | cytosol | 1.1.1.79 | WP_014614430.1 | -

Genes: WP_014613006.1, P3U61_RS09625, WP_014614430.1

Subsystem: Glyoxylate Metabolism